Path2Models BMID000000141589: Taurine and hypotaurine metabolism
Organism: Bartonella clarridgeiae (strain CIP 104772 / 73)
1 reaction and 2 genes.
The model assigns no subsystems; reactions are grouped by the KEGG pathway of their KEGG reaction, so a group may be only a fragment of its pathway. Arrows are two-way because the pipeline did not curate directions.

- H2O + NAD(+) + L-glutamate ⇌ H(+) + NADH(2-) + NH4(+) + 2-oxoglutarate in the intracellular. L-glutamate:NAD+ oxidoreductase (deaminating) (EC 1.4.1.2, 1.4.1.3, 1.4.1.4), encoded by BARCL_1324 or BARCL_0344.

Genes: BARCL_1324, BARCL_0344